One subsystem of 777.26 (emmamglass/PATHGENN), a genome-scale metabolic model of Coxiella burnetii: 9 reactions and 8 genes.
The model file names no subsystems; reactions are grouped by the subsystem or pathway that their identifiers have in BiGG, VMH, KEGG or MetaCyc, so a group may be only a fragment of its pathway.
The model names genes by KEGG entries, such as cbu:CBU_0030. These are probably homologs, not this organism's own genes.

1. (R)-Mevalonate:NADP+ oxidoreductase (CoA acylating), EC 1.1.1.34
   Mevalonic acid + 2 NADP + CoA <-> 2 NADPH + 2 H+ + HMG-CoA  (cytosol)
   Genes: cbu:CBU_0030 or cbs:COXBURSA331_A0723

2. (E)-4-hydroxy-3-methylbut-2-en-1-yl-diphosphate:oxidized ferredoxin, EC 1.17.7.1
   2-C-methyl-D-erythritol2-4-cyclodiphosphate + 2 Reducedferredoxin + 2 H+ <-> 1-Hydroxy-2-methyl-2-butenyl 4-diphosphate + 2 Oxidizedferredoxin + H2O  (cytosol)
   Genes: azz:DEW08_08080

3. (E)-4-hydroxy-3-methylbut-2-en-1-yl diphosphate reductase, EC 1.17.1.2
   NADH + H+ + 1-Hydroxy-2-methyl-2-butenyl 4-diphosphate -> H2O + NAD + DMAPP  (cytosol)
   Genes: sth:STH1670

4. (2E,6E)-farnesyl diphosphate synthetase, EC 2.5.1.1
   DMAPP + Isopentenyldiphosphate -> PPi + H+ + Geranyldiphosphate  (cytosol)
   Genes: cbs:COXBURSA331_A1400

5. (2E,6E)-farnesyl diphosphate synthase, EC 2.5.1.10
   Isopentenyldiphosphate + Geranyldiphosphate -> Farnesyldiphosphate + PPi + H+  (cytosol)
   Genes: cbs:COXBURSA331_A1400

6. (2E,6E)-Farnesyl-Diphosphate:Isopentenyl-Diphosphate Farnesyltranstransferase (Adding 5 Isopentenyl Units), EC 2.5.1.90
   5 Isopentenyldiphosphate + Farnesyldiphosphate -> 5 PPi + 5 H+ + Farnesylfarnesylgeraniol  (cytosol)
   Genes: cbu:CBU_0382

7. (E)-4-hydroxy-3-methylbut-2-en-1-yl diphosphate reductase, EC 1.17.1.2
   NADPH + H+ + 1-Hydroxy-2-methyl-2-butenyl 4-diphosphate -> H2O + NADP + Isopentenyldiphosphate  (cytosol)
   Genes: sth:STH1670

8. Di-Trans,Poly-Cis-Decaprenyl-Diphosphate:Isopentenyl-Diphosphate, EC 2.5.1.31
   trans,trans,cis-Geranylgeranyl diphosphate + 7 Isopentenyldiphosphate -> 7 PPi + 7 H+ + Bactoprenyl diphosphate  (cytosol)
   Genes: cbu:CBU_1382

9. Atp:(R)-5-Diphosphomevalonate Carboxy-Lyase (Adding Atp; Isopentenyl-Diphosphate-Forming), EC 4.1.1.33
   5-diphosphomevalonate + ATP -> Isopentenyldiphosphate + ADP + Phosphate + CO2  (cytosol)
   Genes: cbs:COXBURSA331_A0720

Subsystem: Terpenoid backbone biosynthesis